Anaplerotic Reactions in an organism or community that the file does not name
Subsystem of jmc_EC_iJO_KO (jeremymchacon/comets_protocols), a genome-scale metabolic model of an organism or community that the file does not name. It holds 8 reactions.
The model file names no subsystems; reactions are grouped by the subsystem or pathway that their identifiers have in BiGG, VMH, KEGG or MetaCyc, so a group may be only a fragment of its pathway.

1. Isocitrate lyase (ICL), EC 4.1.3.1
   Isocitrate → Glyoxylate + Succinate  (cytosol)

2. Malate synthase (MALS), EC 2.3.3.9
   Acetyl-CoA + Glyoxylate + H2O → mal-L + CoA + H+  (cytosol)

3. Malic enzyme (NAD) (ME1), EC 1.1.1.38, 1.1.1.39
   mal-L + NAD+ → CO2 + NADH + Pyruvate  (cytosol)

4. Malic enzyme (NADP) (ME2), EC 1.1.1.40
   mal-L + NADP+ → CO2 + NADPH + Pyruvate  (cytosol)

5. Inorganic diphosphatase (PPA), EC 3.6.1.1
   H2O + Diphosphate → H+ + 2 Phosphate  (cytosol)

6. Inorganic triphosphatase (PPA2), EC 3.6.1.25
   H2O + Inorganic triphosphate → H+ + Phosphate + Diphosphate  (cytosol)

7. Phosphoenolpyruvate carboxykinase (PPCK), EC 4.1.1.49
   ATP C10H12N5O13P3 + Oxaloacetate → ADP C10H12N5O10P2 + CO2 + Phosphoenolpyruvate  (cytosol)

8. Phosphoenolpyruvate carboxylase (PPC), EC 4.1.1.31
   CO2 + H2O + Phosphoenolpyruvate → H+ + Oxaloacetate + Phosphate  (cytosol)